C5-Branched dibasic acid metabolism in Alteromonas macleodii (strain Black Sea 11)
Subsystem of Path2Models BMID000000142453, a genome-scale metabolic model of Alteromonas macleodii (strain Black Sea 11). It holds 5 reactions and 8 genes.
The model assigns no subsystems; reactions are grouped by the KEGG pathway of their KEGG reaction, so a group may be only a fragment of its pathway. Arrows are two-way because the pipeline did not curate directions.

- H2O + citraconate(2-) <-> D-erythro-3-methylmalate(2-) in the intracellular. R03898 (EC 4.2.1.35), encoded by AMBLS11_04230 or AMBLS11_04235. KEGG R03898.
- NADH(2-) + CO(2) + 2-oxobutanoate <-> D-erythro-3-methylmalate(2-) + NAD(+) in the intracellular. (2R,3S)-3-methylmalate:NAD+ oxidoreductase (EC 1.1.1.85, 1.1.1.n5), encoded by AMBLS11_04240. KEGG R00994.
- H2O + citraconate(2-) <-> D-citramalate(2-) in the intracellular. (R)-2-Methylmalate hydro-lyase (EC 4.2.1.35), encoded by AMBLS11_04230 or AMBLS11_04235. KEGG R03896.
- H(+) + 2 pyruvate <-> CO(2) + 2-acetyllactate in the intracellular. pyruvate:pyruvate acetaldehydetransferase (decarboxylating) (EC 2.2.1.6, 4.1.3.18), encoded by AMBLS11_02260 or AMBLS11_02265 or AMBLS11_17250. KEGG R00006, R00226.
- CoA + itaconate(2-) + ATP <-> itaconyl-CoA(5-) + ADP + phosphate in the intracellular. Itaconate:CoA ligase (ADP-forming) (EC 6.2.1.5), encoded by AMBLS11_08920 or AMBLS11_08925. KEGG R02404.

Genes: AMBLS11_04230, AMBLS11_04235, AMBLS11_04240, AMBLS11_02260, AMBLS11_02265, AMBLS11_17250, AMBLS11_08920, AMBLS11_08925